# Biosynthesis of cofactors - Isoalcanivorax pacificus (part 2 of 2)
KEGG pathway apac01240
Organism: Isoalcanivorax pacificus (Prokaryotes > Bacteria > other Gammaproteobacteria > Isoalcanivorax)
Genes are placed on KEGG's reference pathway by orthology. The organism may not use every step.

## Pantothenate biosynthesis, valine/L-aspartate => pantothenate (module M00119, complete in this genome)
(2) 3-Methyl-2-oxobutanoic acid => 2-Dehydropantoate. 5,10-Methylenetetrahydrofolate + 3-Methyl-2-oxobutanoic acid + H2O <=> Tetrahydrofolate + 2-Dehydropantoate (R01226, EC 2.1.2.11). Catalysed by 3-methyl-2-oxobutanoate hydroxymethyltransferase: S7S_15945, S7S_17140.
(3) 2-Dehydropantoate => (R)-Pantoate. (R)-Pantoate + NADP+ <=> 2-Dehydropantoate + NADPH + H+ (R02472, EC 1.1.1.169). Catalysed by 2-dehydropantoate 2-reductase: S7S_05020, S7S_06885.
(4) New starting compound: L-Aspartate => beta-Alanine. L-Aspartate <=> beta-Alanine + CO2 (R00489, EC 4.1.1.11). Catalysed by aspartate 1-decarboxylase: S7S_15955.
(5) (R)-Pantoate + beta-Alanine => Pantothenate. ATP + (R)-Pantoate + beta-Alanine <=> AMP + Diphosphate + Pantothenate (R02473, EC 6.3.2.1). Catalysed by pantoate--beta-alanine ligase: S7S_15950.

## Coenzyme A biosynthesis, pantothenate => CoA (module M00120, complete in this genome)
(1) Pantothenate => D-4'-Phosphopantothenate. ATP + Pantothenate <=> ADP + D-4'-Phosphopantothenate (R03018, EC 2.7.1.33). Catalysed by type III pantothenate kinase: S7S_02760.
(2) D-4'-Phosphopantothenate => (R)-4'-Phosphopantothenoyl-L-cysteine. CTP + D-4'-Phosphopantothenate + L-Cysteine <=> CMP + Diphosphate + (R)-4'-Phosphopantothenoyl-L-cysteine (R04231, EC 6.3.2.5). Catalysed by phosphopantothenoylcysteine decarboxylase / phosphopantothenate---cysteine ligase: S7S_00410.
(3) (R)-4'-Phosphopantothenoyl-L-cysteine => Pantetheine 4'-phosphate. (R)-4'-Phosphopantothenoyl-L-cysteine <=> Pantetheine 4'-phosphate + CO2 (R03269, EC 4.1.1.36). Catalysed by phosphopantothenoylcysteine decarboxylase / phosphopantothenate---cysteine ligase: S7S_00410.
(4) Pantetheine 4'-phosphate => Dephospho-CoA. ATP + Pantetheine 4'-phosphate <=> Diphosphate + Dephospho-CoA (R03035, EC 2.7.7.3). Catalysed by pantetheine-phosphate adenylyltransferase: S7S_00540.
(5) Dephospho-CoA => CoA. ATP + Dephospho-CoA <=> ADP + CoA (R00130, EC 2.7.1.24). Catalysed by dephospho-CoA kinase: S7S_04880.

## Biotin biosynthesis, pimeloyl-ACP/CoA => biotin (module M00123, complete in this genome)
(1) Pimeloyl-[acyl-carrier protein] => 8-Amino-7-oxononanoate. Pimeloyl-[acyl-carrier protein] + L-Alanine <=> 8-Amino-7-oxononanoate + Acyl-carrier protein + CO2 (R10124, EC 2.3.1.47). Catalysed by 8-amino-7-oxononanoate synthase: S7S_01795.
(2) New starting compound: Pimeloyl-CoA => 8-Amino-7-oxononanoate. Pimeloyl-CoA + L-Alanine <=> 8-Amino-7-oxononanoate + CoA + CO2 (R03210, EC 2.3.1.47). Catalysed by 8-amino-7-oxononanoate synthase: S7S_01795.
(3) 8-Amino-7-oxononanoate => 7,8-Diaminononanoate. S-Adenosyl-L-methionine + 8-Amino-7-oxononanoate <=> S-Adenosyl-4-methylthio-2-oxobutanoate + 7,8-Diaminononanoate (R03231, EC 2.6.1.62). Catalysed by adenosylmethionine---8-amino-7-oxononanoate aminotransferase: S7S_17860.
(4) 7,8-Diaminononanoate => Dethiobiotin. ATP + 7,8-Diaminononanoate + CO2 <=> ADP + Orthophosphate + Dethiobiotin (R03182, EC 6.3.3.3). Catalysed by dethiobiotin synthetase: S7S_01810.
(5) Dethiobiotin => Biotin. Dethiobiotin + Sulfur donor + 2 S-Adenosyl-L-methionine + 2 e- + 2 H+ <=> Biotin + 2 L-Methionine + 2 5'-Deoxyadenosine (R01078, EC 2.8.1.6). Catalysed by biotin synthase: S7S_01790.

## Molybdenum cofactor biosynthesis, GTP => molybdenum cofactor (module M00880, complete in this genome)
(1) GTP => (8S)-3',8-Cyclo-7,8-dihydroguanosine 5'-triphosphate. GTP + S-Adenosyl-L-methionine + Reduced acceptor <=> (8S)-3',8-Cyclo-7,8-dihydroguanosine 5'-triphosphate + 5'-Deoxyadenosine + L-Methionine + Acceptor (R09394, EC 4.1.99.22). Catalysed by GTP 3',8-cyclase: S7S_01990.
(2) (8S)-3',8-Cyclo-7,8-dihydroguanosine 5'-triphosphate => Precursor Z. (8S)-3',8-Cyclo-7,8-dihydroguanosine 5'-triphosphate + H2O <=> Precursor Z + Diphosphate (R11372, EC 4.6.1.17). Catalysed by cyclic pyranopterin monophosphate synthase: S7S_08910.
(3) Precursor Z => Molybdopterin. Precursor Z + 2 Thiocarboxy-[sulfur-carrier protein] <=> Molybdopterin + 2 Sulfur-carrier protein (R09395, EC 2.8.1.12). Catalysed by molybdopterin synthase catalytic subunit: moaE (S7S_08920).
(4) Molybdopterin => Adenylated molybdopterin. ATP + Molybdopterin <=> Diphosphate + Adenylated molybdopterin (R09726, EC 2.7.7.75). Catalysed by molybdopterin adenylyltransferase: S7S_16855.
(5) Adenylated molybdopterin => Molybdoenzyme molybdenum cofactor. Adenylated molybdopterin + Molybdate <=> Molybdoenzyme molybdenum cofactor + AMP + H2O (R09735, EC 2.10.1.1). Catalysed by molybdopterin molybdotransferase: S7S_16850.

## Adenine ribonucleotide biosynthesis, IMP => ADP,ATP (module M00049, complete in this genome)
(1) IMP => N6-(1,2-Dicarboxyethyl)-AMP. GTP + IMP + L-Aspartate <=> GDP + Orthophosphate + N6-(1,2-Dicarboxyethyl)-AMP (R01135, EC 6.3.4.4). Catalysed by adenylosuccinate synthase: S7S_15720.
(2) N6-(1,2-Dicarboxyethyl)-AMP => AMP. N6-(1,2-Dicarboxyethyl)-AMP <=> Fumarate + AMP (R01083, EC 4.3.2.2). Catalysed by adenylosuccinate lyase: S7S_08890.
(3) AMP => ADP. ATP + AMP <=> 2 ADP (R00127, EC 2.7.4.3). Catalysed by adenylate kinase: adk (S7S_12285).
(4) ADP => ATP. ATP + NDP <=> ADP + Nucleoside triphosphate (R00331, EC 2.7.4.6). Catalysed by nucleoside-diphosphate kinase: S7S_03740.

## Lipoic acid biosynthesis, plants and bacteria, octanoyl-ACP => dihydrolipoyl-E2/H (module M00881, complete in this genome)
(1) Octanoyl-[acp] => [Lipoyl-carrier protein E2]-N6-octanoyl-L-lysine. Octanoyl-[acp] + Lipoyl-carrier protein E2 <=> [Lipoyl-carrier protein E2]-N6-octanoyl-L-lysine + Acyl-carrier protein (R12427, EC 2.3.1.181). Catalysed by lipoyl(octanoyl) transferase: S7S_13690.
(2) [Lipoyl-carrier protein E2]-N6-octanoyl-L-lysine => Enzyme N6-(dihydrolipoyl)lysine. [Lipoyl-carrier protein E2]-N6-octanoyl-L-lysine + [Fe-S] cluster scaffold protein carrying a [4Fe-4S]2+ cluster + 2 S-Adenosyl-L-methionine + 2 Reduced [2Fe-2S] ferredoxin + 8 H+ <=> Enzyme N6-(dihydrolipoyl)lysine + [Fe-S] cluster scaffold protein + 2 Hydrogen sulfide + 4 Fe2+ + 2 L-Methionine + 2 5'-Deoxyadenosine + 2 Oxidized [2Fe-2S] ferredoxin (R12423, EC 2.8.1.8). Catalysed by lipoyl synthase: S7S_13695.
(3) From the substrate of step 1: Octanoyl-[acp] => [Glycine cleavage system H]-N6-octanoyl-L-lysine. Octanoyl-[acp] + Glycine cleavage system H <=> [Glycine cleavage system H]-N6-octanoyl-L-lysine + Acyl-carrier protein (R12428, EC 2.3.1.181). Catalysed by lipoyl(octanoyl) transferase: S7S_13690.
(4) [Glycine cleavage system H]-N6-octanoyl-L-lysine => Dihydrolipoylprotein. [Glycine cleavage system H]-N6-octanoyl-L-lysine + [Fe-S] cluster scaffold protein carrying a [4Fe-4S]2+ cluster + 2 S-Adenosyl-L-methionine + 2 Reduced [2Fe-2S] ferredoxin + 8 H+ <=> Dihydrolipoylprotein + [Fe-S] cluster scaffold protein + 2 Hydrogen sulfide + 4 Fe2+ + 2 L-Methionine + 2 5'-Deoxyadenosine + 2 Oxidized [2Fe-2S] ferredoxin (R12424, EC 2.8.1.8). Catalysed by lipoyl synthase: S7S_13695.

## Glutathione biosynthesis, glutamate => glutathione (module M00118, complete in this genome)
(1) L-Glutamate => gamma-L-Glutamyl-L-cysteine. ATP + L-Glutamate + L-Cysteine <=> ADP + Orthophosphate + gamma-L-Glutamyl-L-cysteine (R00894, EC 6.3.2.2). Catalysed by glutamate---cysteine ligase: S7S_02110.
(2) gamma-L-Glutamyl-L-cysteine => Glutathione. ATP + gamma-L-Glutamyl-L-cysteine + Glycine <=> ADP + Orthophosphate + Glutathione (R00497, EC 6.3.2.3). Catalysed by glutathione synthase: S7S_17950.

## De novo pyrimidine biosynthesis, glutamine (+ PRPP) => UMP (module M00051, partly present)
(1) L-Glutamine => Carbamoyl phosphate. 2 ATP + L-Glutamine + HCO3- + H2O <=> 2 ADP + Orthophosphate + L-Glutamate + Carbamoyl phosphate (R00575, EC 6.3.5.5). Catalysed by carbamoyl-phosphate synthase large subunit: carB (S7S_16545); carbamoyl-phosphate synthase small subunit: S7S_16550.
(2) Carbamoyl phosphate => N-Carbamoyl-L-aspartate. Carbamoyl phosphate + L-Aspartate <=> Orthophosphate + N-Carbamoyl-L-aspartate (R01397, EC 2.1.3.2). Catalysed by aspartate carbamoyltransferase catalytic subunit: pyrB (S7S_17975).
(3) N-Carbamoyl-L-aspartate => (S)-Dihydroorotate. (S)-Dihydroorotate + H2O <=> N-Carbamoyl-L-aspartate (R01993, EC 3.5.2.3). Catalysed by dihydroorotase: S7S_11790, S7S_17980.
(4) (S)-Dihydroorotate => Orotate. (S)-Dihydroorotate + Quinone <=> Orotate + Hydroquinone (R01868, EC 1.3.5.2). Catalysed by dihydroorotate dehydrogenase: S7S_10220.
(5) Orotate + 5-Phospho-alpha-D-ribose 1-diphosphate => Orotidine 5'-phosphate. Orotidine 5'-phosphate + Diphosphate <=> Orotate + 5-Phospho-alpha-D-ribose 1-diphosphate (R01870, EC 2.4.2.10). Catalysed by orotate phosphoribosyltransferase: pyrE (S7S_00380).
(6) Orotidine 5'-phosphate => UMP. Orotidine 5'-phosphate <=> UMP + CO2 (R00965, EC 4.1.1.23). Catalysed by orotidine-5'-phosphate decarboxylase: S7S_10690.

## Pyridoxal phosphate biosynthesis, erythrose-4P => pyridoxal-P (module M00124, partly present)
(1) D-Erythrose 4-phosphate <=> 4-Phospho-D-erythronate. Reaction R01825. No gene is listed for this step.
(2) 4-Phospho-D-erythronate <=> 2-Oxo-3-hydroxy-4-phosphobutanoate. 4-Phospho-D-erythronate + NAD+ <=> 2-Oxo-3-hydroxy-4-phosphobutanoate + NADH + H+ (R04210, EC 1.1.1.290). Catalysed by erythronate-4-phosphate dehydrogenase: S7S_07500.
(3) 2-Oxo-3-hydroxy-4-phosphobutanoate <=> O-Phospho-4-hydroxy-L-threonine. O-Phospho-4-hydroxy-L-threonine + 2-Oxoglutarate <=> 2-Oxo-3-hydroxy-4-phosphobutanoate + L-Glutamate (R05085, EC 2.6.1.52). Catalysed by phosphoserine aminotransferase: S7S_10735.
(4) O-Phospho-4-hydroxy-L-threonine => 2-Amino-3-oxo-4-phosphonooxybutyrate. O-Phospho-4-hydroxy-L-threonine + NAD+ <=> 2-Amino-3-oxo-4-phosphonooxybutyrate + NADH + H+ (R05681, EC 1.1.1.262). Catalysed by 4-hydroxythreonine-4-phosphate dehydrogenase: S7S_14920.
(5) 2-Amino-3-oxo-4-phosphonooxybutyrate => 3-Amino-2-oxopropyl phosphate. 2-Amino-3-oxo-4-phosphonooxybutyrate <=> 3-Amino-2-oxopropyl phosphate + CO2 (R07406, EC 1.1.1.262). Catalysed by 4-hydroxythreonine-4-phosphate dehydrogenase: S7S_14920.
(6) 3-Amino-2-oxopropyl phosphate => Pyridoxine phosphate. 3-Amino-2-oxopropyl phosphate + 1-Deoxy-D-xylulose 5-phosphate <=> Pyridoxine phosphate + Orthophosphate + 2 H2O (R05838, EC 2.6.99.2). Catalysed by pyridoxine 5-phosphate synthase: S7S_12375.
(7) Pyridoxine phosphate => Pyridoxal phosphate. Pyridoxine phosphate + Oxygen <=> Hydrogen peroxide + Pyridoxal phosphate (R00278, EC 1.4.3.5). Catalysed by pyridoxamine 5'-phosphate oxidase: S7S_14555.

## Thiamine biosynthesis, prokaryotes, AIR (+ DXP/glycine) => TMP/TPP (module M00895, partly present)
(1) Sulfur-carrier protein => Adenylyl-[sulfur-carrier protein]. Reaction R07459. No gene is listed for this step.
(2) Adenylyl-[sulfur-carrier protein] => Thiocarboxy-[sulfur-carrier protein]. Reaction R07461. No gene is listed for this step.
(3) New starting compound: Glycine => Iminoglycine. Glycine + Oxygen <=> Iminoglycine + Hydrogen peroxide (R07463, EC 1.4.3.19). Catalysed by glycine oxidase: S7S_03265.
(4) 1-Deoxy-D-xylulose 5-phosphate + Iminoglycine + Thiocarboxy-[sulfur-carrier protein] => 2-[(2R,5Z)-2-Carboxy-4-methylthiazol-5(2H)-ylidene]ethyl phosphate. 1-Deoxy-D-xylulose 5-phosphate + Iminoglycine + Thiocarboxy-[sulfur-carrier protein] <=> 2-[(2R,5Z)-2-Carboxy-4-methylthiazol-5(2H)-ylidene]ethyl phosphate + Sulfur-carrier protein + 2 H2O (R10247, EC 2.8.1.10). Catalysed by thiazole synthase: thiG (S7S_00695).
(5) 2-[(2R,5Z)-2-Carboxy-4-methylthiazol-5(2H)-ylidene]ethyl phosphate => 2-(2-Carboxy-4-methylthiazol-5-yl)ethyl phosphate. Reaction R09977. No gene is listed for this step.
(6) New starting compound: Aminoimidazole ribotide => 4-Amino-2-methyl-5-(phosphooxymethyl)pyrimidine. Aminoimidazole ribotide + S-Adenosyl-L-methionine <=> 4-Amino-2-methyl-5-(phosphooxymethyl)pyrimidine + 5'-Deoxyadenosine + L-Methionine + Formate + CO (R03472, EC 4.1.99.17). Catalysed by phosphomethylpyrimidine synthase: S7S_02340.
(7) 4-Amino-2-methyl-5-(phosphooxymethyl)pyrimidine => 4-Amino-5-hydroxymethyl-2-methylpyrimidine diphosphate. ATP + 4-Amino-2-methyl-5-(phosphooxymethyl)pyrimidine <=> ADP + 4-Amino-5-hydroxymethyl-2-methylpyrimidine diphosphate (R04509, EC 2.7.4.7). Catalysed by hydroxymethylpyrimidine/phosphomethylpyrimidine kinase: S7S_02625.
(8) 4-Amino-5-hydroxymethyl-2-methylpyrimidine diphosphate + 2-(2-Carboxy-4-methylthiazol-5-yl)ethyl phosphate => Thiamin monophosphate. 4-Amino-5-hydroxymethyl-2-methylpyrimidine diphosphate + 2-(2-Carboxy-4-methylthiazol-5-yl)ethyl phosphate <=> Thiamin monophosphate + Diphosphate + CO2 (R10712, EC 2.5.1.3). Catalysed by thiamine-phosphate pyrophosphorylase: S7S_02620.
(9) Thiamin monophosphate => Thiamin diphosphate. ATP + Thiamin monophosphate <=> ADP + Thiamin diphosphate (R00617, EC 2.7.4.16). Catalysed by thiamine-monophosphate kinase: S7S_15545.

## C1-unit interconversion, prokaryotes (module M00140, partly present)
(1) Tetrahydrofolate => 5,10-Methylenetetrahydrofolate. 5,10-Methylenetetrahydrofolate + Glycine + H2O <=> Tetrahydrofolate + L-Serine (R00945, EC 2.1.2.1). Catalysed by glycine hydroxymethyltransferase: S7S_15595.
(2) 5,10-Methylenetetrahydrofolate <=> 5,10-Methenyltetrahydrofolate. 5,10-Methylenetetrahydrofolate + NADP+ <=> 5,10-Methenyltetrahydrofolate + NADPH (R01220, EC 1.5.1.5). Catalysed by methylenetetrahydrofolate dehydrogenase (NADP+) / methenyltetrahydrofolate cyclohydrolase: S7S_09895.
(3) 5,10-Methenyltetrahydrofolate <=> 10-Formyltetrahydrofolate. 5,10-Methenyltetrahydrofolate + H2O <=> 10-Formyltetrahydrofolate + H+ (R01655, EC 3.5.4.9). Catalysed by methylenetetrahydrofolate dehydrogenase (NADP+) / methenyltetrahydrofolate cyclohydrolase: S7S_09895.
(4) 10-Formyltetrahydrofolate => Tetrahydrofolate. Reaction R00943. No gene is listed for this step.

## Further reactions
* 1,4-Dihydroxy-2-naphthoyl-CoA => 1,4-Dihydroxy-2-naphthoate. 1,4-Dihydroxy-2-naphthoyl-CoA + H2O <=> 1,4-Dihydroxy-2-naphthoate + CoA (R07262, EC 3.1.2.28). Catalysed by 1,4-dihydroxy-2-naphthoyl-CoA hydrolase: S7S_08055.
* Demethylmenaquinol => Menaquinol. Demethylmenaquinol + S-Adenosyl-L-methionine <=> Menaquinol + S-Adenosyl-L-homocysteine (R09736, EC 2.1.1.163). Catalysed by demethylmenaquinone methyltransferase / 2-methoxy-6-polyprenyl-1,4-benzoquinol methylase: S7S_01635.
* Coproporphyrin III => Fe-coproporphyrin III. Fe-coproporphyrin III + 2 H+ <=> Coproporphyrin III + Fe2+ (R11329, EC 4.99.1.9). Catalysed by protoporphyrin/coproporphyrin ferrochelatase: S7S_02195.
* D-Glucose 1-phosphate => UDP-glucose. UTP + D-Glucose 1-phosphate <=> Diphosphate + UDP-glucose (R00289, EC 2.7.7.9). Catalysed by UTP--glucose-1-phosphate uridylyltransferase: S7S_10440.
* UDP-glucose => UDP-glucuronate. UDP-glucose + H2O + 2 NAD+ <=> UDP-glucuronate + 2 NADH + 2 H+ (R00286, EC 1.1.1.22). Catalysed by UDPglucose 6-dehydrogenase: S7S_10435.
* (2R)-O-Phospho-3-sulfolactate => (2R)-3-Sulfolactate. (2R)-O-Phospho-3-sulfolactate + H2O <=> (2R)-3-Sulfolactate + Orthophosphate (R05789, EC 3.1.3.71). Catalysed by 2-phosphosulfolactate phosphatase: S7S_01775.
* 8-Amino-7-(carboxyamino)nonanoate => Dethiobiotin. 8-Amino-7-(carboxyamino)nonanoate + ATP <=> Dethiobiotin + ADP + Orthophosphate (R12934, EC 6.3.3.3). Catalysed by dethiobiotin synthetase: S7S_01810.
* Chorismate => 4-Amino-4-deoxychorismate. Chorismate + L-Glutamine <=> 4-Amino-4-deoxychorismate + L-Glutamate (R01716, EC 2.6.1.85). Catalysed by para-aminobenzoate synthetase component I: S7S_09610.
* 4-Amino-4-deoxychorismate => 4-Aminobenzoate. 4-Amino-4-deoxychorismate <=> 4-Aminobenzoate + Pyruvate (R05553, EC 4.1.3.38). Catalysed by 4-amino-4-deoxychorismate lyase: S7S_08445.
* Phylloquinone => Phylloquinol. Phylloquinone + NADH + H+ <=> Phylloquinol + NAD+ (R03816, EC 1.6.5.2). Catalysed by NAD(P)H dehydrogenase (quinone): S7S_06070, S7S_17390.
* Heme => Heme O. Heme + H2O + trans,trans-Farnesyl diphosphate <=> Heme O + Diphosphate (R07411, EC 2.5.1.141). Catalysed by heme o synthase: S7S_13415.
* Heme O => Heme A. Heme O + H2O + 2 Acceptor <=> Heme A + 2 Reduced acceptor (R07412, EC 1.17.99.9). Catalysed by heme a synthase: S7S_13410.
* GTP => 7,8-Dihydroneopterin 3'-triphosphate. GTP + H2O <=> 7,8-Dihydroneopterin 3'-triphosphate + Formate (R00424, EC 3.5.4.16). Catalysed by GTP cyclohydrolase IA: S7S_10945; GTP cyclohydrolase IB: S7S_15400.
* 4-Methyl-5-(2-phosphooxyethyl)thiazole + 4-Amino-5-hydroxymethyl-2-methylpyrimidine diphosphate => Thiamin monophosphate. 4-Amino-5-hydroxymethyl-2-methylpyrimidine diphosphate + 4-Methyl-5-(2-phosphooxyethyl)thiazole <=> Diphosphate + Thiamin monophosphate (R03223, EC 2.5.1.3). Catalysed by thiamine-phosphate pyrophosphorylase: S7S_02620.
* Menaquinone => Menaquinol. Menaquinone + H+ + NADH <=> Menaquinol + NAD+ (R02964, EC 1.6.5.2). Catalysed by NAD(P)H dehydrogenase (quinone): S7S_06070, S7S_17390.
* NAD+ => NADP+. ATP + NAD+ <=> ADP + NADP+ (R00104, EC 2.7.1.23). Catalysed by NAD+ kinase: S7S_10255.
* Dihydrofolate <=> Folate. Dihydrofolate + NAD+ <=> Folate + NADH + H+ (R02235, EC 1.5.1.3). Catalysed by dihydrofolate reductase: S7S_01135.
* Folate => Tetrahydrofolate. Tetrahydrofolate + 2 NAD+ <=> Folate + 2 NADH + 2 H+ (R00937, EC 1.5.1.3). Catalysed by dihydrofolate reductase: S7S_01135.
* Tetrahydrofolate <=> THF-L-glutamate. ATP + Tetrahydrofolate + L-Glutamate <=> ADP + Orthophosphate + THF-L-glutamate (R00942, EC 6.3.2.17). Catalysed by dihydrofolate synthase / folylpolyglutamate synthase: S7S_08255.
* Folate => Tetrahydrofolate. Tetrahydrofolate + 2 NADP+ <=> Folate + 2 NADPH + 2 H+ (R00940, EC 1.5.1.3). Catalysed by dihydrofolate reductase: S7S_01135.
* Dihydrofolate <=> Folate. Dihydrofolate + NADP+ <=> Folate + NADPH + H+ (R02236, EC 1.5.1.3). Catalysed by dihydrofolate reductase: S7S_01135.
* 4-Amino-5-hydroxymethyl-2-methylpyrimidine => 4-Amino-2-methyl-5-(phosphooxymethyl)pyrimidine. ATP + 4-Amino-5-hydroxymethyl-2-methylpyrimidine <=> ADP + 4-Amino-2-methyl-5-(phosphooxymethyl)pyrimidine (R03471, EC 2.7.1.49). Catalysed by hydroxymethylpyrimidine/phosphomethylpyrimidine kinase: S7S_02625.
* Enzyme N6-(dihydrolipoyl)lysine <=> Enzyme N6-(lipoyl)lysine. Enzyme N6-(dihydrolipoyl)lysine + NAD+ <=> Enzyme N6-(lipoyl)lysine + NADH + H+ (R07618, EC 1.8.1.4). Catalysed by dihydrolipoyl dehydrogenase: S7S_08010.
* Pyridoxal <=> Pyridoxal phosphate. ATP + Pyridoxal <=> ADP + Pyridoxal phosphate (R00174, EC 2.7.1.35). Catalysed by pyridoxine kinase: S7S_16215.
* L-Methionine => S-Adenosyl-L-methionine. Orthophosphate + Diphosphate + S-Adenosyl-L-methionine <=> ATP + L-Methionine + H2O (R00177, EC 2.5.1.6). Catalysed by S-adenosylmethionine synthetase: S7S_00750.
* Cob(I)alamin => Cobamide coenzyme. ATP + Cob(I)alamin <=> Triphosphate + Cobamide coenzyme (R01492, EC 2.5.1.17). Catalysed by cob(I)alamin adenosyltransferase: S7S_05010; cob(I)alamin adenosyltransferase: S7S_16760.
* Biopterin => Tetrahydrobiopterin. Tetrahydrobiopterin + 2 NADP+ <=> Biopterin + 2 NADPH + 2 H+ (R01812, EC 1.5.1.33). Catalysed by pteridine reductase: S7S_14975.
* Pyridoxine <=> Pyridoxine phosphate. ATP + Pyridoxine <=> ADP + Pyridoxine phosphate (R01909, EC 2.7.1.35). Catalysed by pyridoxine kinase: S7S_16215.
* L-Cysteine => [Enzyme]-S-sulfanylcysteine. [Enzyme]-cysteine + L-Cysteine <=> [Enzyme]-S-sulfanylcysteine + L-Alanine (R07460, EC 2.8.1.7). Catalysed by cysteine desulfurase: S7S_03650.
* Biopterin => 7,8-Dihydrobiopterin. 7,8-Dihydrobiopterin + NADP+ <=> Biopterin + NADPH + H+ (R12644, EC 1.5.1.33). Catalysed by pteridine reductase: S7S_14975.
* 7,8-Dihydrobiopterin => Tetrahydrobiopterin. Tetrahydrobiopterin + NADP+ <=> 7,8-Dihydrobiopterin + NADPH + H+ (R11765, EC 1.5.1.3, 1.5.1.33). Catalysed by dihydrofolate reductase: S7S_01135; pteridine reductase: S7S_14975.
* THF-polyglutamate <=> THF-polyglutamate. ATP + THF-polyglutamate(n) + L-Glutamate <=> ADP + Orthophosphate + THF-polyglutamate(n+1) (R04241, EC 6.3.2.17). Catalysed by dihydrofolate synthase / folylpolyglutamate synthase: S7S_08255.

## Modules complete in this genome
* Riboflavin biosynthesis, plants and bacteria, GTP => riboflavin/FMN/FAD (M00125)
* Tetrahydrofolate biosynthesis, GTP => THF (M00126)
* Adenine ribonucleotide biosynthesis, IMP => ADP,ATP (M00049)
* Pyrimidine ribonucleotide biosynthesis, UMP => UDP/UTP,CDP/CTP (M00052)
* NAD biosynthesis, aspartate => quinolinate => NAD (M00115)
* Ubiquinone biosynthesis, prokaryotes, chorismate (+ polyprenyl-PP) => ubiquinol (M00117)
* Glutathione biosynthesis, glutamate => glutathione (M00118)
* Pantothenate biosynthesis, valine/L-aspartate => pantothenate (M00119)
* Coenzyme A biosynthesis, pantothenate => CoA (M00120)
* Heme biosynthesis, plants and bacteria, glutamate => heme (M00121)
* Cobalamin biosynthesis, cobyrinate a,c-diamide => cobalamin (M00122)
* Biotin biosynthesis, pimeloyl-ACP/CoA => biotin (M00123)
* Pimeloyl-ACP biosynthesis, BioC-BioH pathway, malonyl-ACP => pimeloyl-ACP (M00572)
* Siroheme biosynthesis, glutamyl-tRNA => siroheme (M00846)
* Lipoic acid biosynthesis, plants and bacteria, octanoyl-ACP => dihydrolipoyl-E2/H (M00881)
* Molybdenum cofactor biosynthesis, GTP => molybdenum cofactor (M00880)
